Sphingolipid metabolism in Lactiplantibacillus plantarum subsp. plantarum ATCC 14917 = JCM 1149 = CGMCC 1.2437
Subsystem of Lactobacillus plantarum subsp. plantarum ATCC 14917 = JCM 1149 = CGMCC 1.2437 (Tjmoutinho/Lactobacillus), a genome-scale metabolic model of Lactiplantibacillus plantarum subsp. plantarum ATCC 14917 = JCM 1149 = CGMCC 1.2437. It holds 5 reactions and 4 genes.
The model file names no subsystems; reactions are grouped by the subsystem or pathway that their identifiers have in BiGG, VMH, KEGG or MetaCyc, so a group may be only a fragment of its pathway.

1. beta-D-Galactosyl-1,4-beta-D-glucosylceramide galactohydrolase, EC 3.2.1.23
   H2O + LacCer ⇌ Galactose + Glucocerebroside  (cytosol)
   Genes: 525338_._16_._peg_._2517

2. beta-D-Galactosyl-1,4-beta-D-glucosylceramide galactohydrolase, EC 3.2.1.23
   H2O + LacCer ⇌ beta D-Galactose + Glucocerebroside  (cytosol)
   Genes: 525338_._16_._peg_._2517

3. Sphingomyelin cholinephosphohydrolase, EC 3.1.4.12
   H2O + Sphingomyelin ⇌ H+ + Ceramide + Phosphocholine  (cytosol)
   Genes: 525338_._16_._peg_._2459

4. Acylneuraminyl hydrolase, EC 3.2.1.18
   Neu5Ac + Cerebroside ⇌ H2O + GM4  (cytosol)
   Genes: 525338_._16_._peg_._367

5. CDPcholine:sphingosine cholinephosphotransferase, EC 2.7.8.10
   CDPcholine + Sphingoid ⇌ CMP + H+ + Sphingosyl-phosphocholine  (cytosol)
   Genes: 525338_._16_._peg_._1340